Rhamnolipid Biosynthesis RL(6:0(3-OH)/10:0(3-OH)) (PW123691)

Organism: Pseudomonas aeruginosa
Category: Metabolic

Description
Rhamnolipids (RL) consist of a fatty acyl moiety composed of a 3-(3-hydroxyalkanoyloxy)alkaloid acid (HAA) and a sugar moiety composed of one or two rhamnose sugars. Rhamnolipids function as surfactants and virulence factors and are involved in biofilm formation and cell motility. The rhamnose sugar component is produced via the dTDP-L-rhamnose biosynthetic pathway which forms dTDP-L-rhamnose from glucose 6-phosphate (G6P) in five steps. First, glucose 6-phosphate is converted into glucose 1-phosphate (G1P) via the enzyme phosphoglucomutase (AlgC). Second, glucose 1-phosphate is converted into dTDP-D-glucose via the enzyme glucose-1-phosphate thymidylyltransferase (RmlA). Third, dTDP-D-glucose is converted into dTDP-4-dehydro-6-deoxy-D-glucose via the enzyme dTDP-glucose 4,6-dehydratase (RmlB). Fourth, dTDP-4-dehydro-6-deoxy-D-glucose is converted into dTDP-4-dehydro-L-rhamnose via the enzyme dTDP-4-dehydrorhamnose 3,5-epimerase (RmlC). Fifth, dTDP-4-dehydro-L-rhamnose is converted into dTDP-L-rhamnose via the enzyme dTDP-4-dehydrorhamnose reductase (RmlD). The HAA component is synthesized from 3-hydroxyacyl-[acyl-carrier protein] diverted from fatty acid biosynthesis via the enzyme 3-(3-hydroxydecanoyloxy)decanoate synthase (RhIA). The final step in rhamnolipid biosynthesis is the formation of the glycosidic link between the rhamnose sugar component and the HAA component. This is accomplished by two rhamnosyltransferases (RhlB and RhlC) which catalyze sequential glycosyl transfer reactions to first form mono-rhamnolipids (via RhIB) and then di-rhamnolipids (via RhIC). RHlA, RHlB, and RHlC are associated with the inner membrane.

Reactions among these elements
1. 2 (3R)-3-Hydroxyacyl-[acyl-carrier protein]  + Water => HAA(6:0(3-OH)/10:0(3-OH)) + Hydrogen Ion + 2 [Acyl-carrier protein]; enzyme: Rhamnosyltransferase subunit A (rhlA)
2. Glucose 6-phosphate <=> Glucose 1-phosphate; enzyme: Phosphomannomutase/phosphoglucomutase (algC)
3. Thymidine 5'-triphosphate + Glucose 1-phosphate => dTDP-D-glucose + Pyrophosphate; enzyme: Glucose-1-phosphate thymidylyltransferase
4. dTDP-D-glucose => dTDP-4-dehydro-6-deoxy-D-glucose + Water; enzyme: dTDP-glucose 4,6-dehydratase
5. dTDP-4-dehydro-6-deoxy-D-glucose <=> dTDP-4-dehydro-β-L-rhamnose; enzyme: dTDP-4-dehydrorhamnose 3,5-epimerase (rmlC)
6. dTDP-4-dehydro-β-L-rhamnose + NADPH + Hydrogen Ion => NADP + dTDP-β-L-rhamnose; enzyme: dTDP-4-Dehydrorhamnose reductase, dTDP-4-dehydrorhamnose reductase

Proteins
Phosphomannomutase/phosphoglucomutase (algC, P26276); dTDP-4-dehydrorhamnose 3,5-epimerase (rmlC, Q7AYQ8); dTDP-4-dehydrorhamnose 3,5-epimerase (rmlC, Q9HU21); 3-(3-Hydroxydecanoyloxy)decanoate synthase (rhlA, Q51559); Glucose-1-phosphate thymidylyltransferase; dTDP-glucose 4,6-dehydratase; dTDP-4-dehydrorhamnose reductase; Rhamnosyltransferase chain B; Rhamnosyltransferase 2

Genes in the diagram
rmlA, rmlB, rmlD, rhlB, rhlC

Metabolites
(3R)-3-Hydroxyacyl-[acyl-carrier protein] ; [ACP]; [Acyl-carrier protein]; diRL(6:0(3-OH)/10:0(3-OH)); dTDP-4-dehydro-6-deoxy-D-glucose; dTDP-4-dehydro-β-L-rhamnose; dTDP-D-glucose; dTDP-β-L-rhamnose; Fatty acid; Glucose 1-phosphate; Glucose 6-phosphate; HAA(6:0(3-OH)/10:0(3-OH)); Hydrogen Ion; Magnesium; monoRL(6:0(3-OH)/10:0(3-OH)); NAD; NADP; NADPH; Pyrophosphate; Thymidine 5'-triphosphate; Water

References
PMID 16160828, PMID 10521708, PMID 30919102, PMID 18326581